adenine and adenosine salvage V in an organism or community that the file does not name
Subsystem of filtered-Reactions.tbl (DriesClose/Validation-PaRMMoSaHN), a genome-scale metabolic model of an organism or community that the file does not name. It holds 13 reactions and 3 genes.

1. Adenosine aminohydrolase (rxn01137_c0), EC 3.5.4.4
   H2O + H+ + Adenosine → NH3 + Inosine  (cytosol)
   Genes: MAHDIM_02080

2. inosine:phosphate alpha-D-ribosyltransferase (rxn01358_c0), EC 2.4.2.1
   Phosphate + Inosine ⇌ Ribose 1-phosphate + HYXN  (cytosol)
   Genes: MAHDIM_05750

3. Deoxyinosine:orthophosphate ribosyltransferase (rxn01985_c0), EC 2.4.2.2, 2.4.2.4
   Phosphate + Deoxyinosine ⇌ HYXN + deoxyribose-1-phosphate  (cytosol)
   Genes: MAHDIM_05750 or MAHDIM_07850

4. Deoxyguanosine:orthophosphate ribosyltransferase (rxn01446_c0), EC 2.4.2.2, 2.4.2.4
   Phosphate + Deoxyguanosine ⇌ Guanine + deoxyribose-1-phosphate  (cytosol)
   Genes: MAHDIM_05750 or MAHDIM_07850

5. guanosine:phosphate alpha-D-ribosyltransferase (rxn01548_c0), EC 2.4.2.1
   Phosphate + Guanosine ⇌ Ribose 1-phosphate + Guanine  (cytosol)
   Genes: MAHDIM_05750

6. Adenosine:phosphate alpha-D-ribosyltransferase (rxn01138_c0), EC 2.4.2.1
   Phosphate + Adenosine ⇌ Adenine + Ribose 1-phosphate  (cytosol)
   Genes: MAHDIM_05750

7. Deoxyadenosine:orthophosphate ribosyltransferase (rxn01859_c0), EC 2.4.2.1
   Phosphate + Deoxyadenosine ⇌ Adenine + deoxyribose-1-phosphate  (cytosol)
   Genes: MAHDIM_05750

8. deoxyuridine:orthophosphate 2-deoxy-D-ribosyltransferase (rxn01799_c0), EC 2.4.2.2, 2.4.2.4
   Phosphate + Deoxyuridine ⇌ Uracil + deoxyribose-1-phosphate  (cytosol)
   Genes: MAHDIM_05750 or MAHDIM_07850

9. purine-nucleoside:phosphate ribosyltransferase (rxn01684_c0), EC 2.4.2.1
   Phosphate + Nebularine ⇌ Ribose 1-phosphate + Purine  (cytosol)
   Genes: MAHDIM_05750

10. N-Ribosylnicotinamide:orthophosphate ribosyltransferase (rxn01646_c0), EC 2.4.2.1
   Phosphate + N-Ribosylnicotinamide → H+ + Ribose 1-phosphate + Nicotinamide  (cytosol)
   Genes: MAHDIM_05750

11. Nicotinate D-ribonucleoside:orthophosphate ribosyltransferase (rxn01647_c0), EC 2.4.2.1
   Phosphate + Nicotinate D-ribonucleoside → H+ + Ribose 1-phosphate + Niacin  (cytosol)
   Genes: MAHDIM_05750

12. Xanthosine:orthophosphate ribosyltransferase (rxn01649_c0), EC 2.4.2.1
   Phosphate + Xanthosine → Ribose 1-phosphate + XAN  (cytosol)
   Genes: MAHDIM_05750

13. Deoxyadenosine aminohydrolase (rxn01858_c0), EC 3.5.4.4
   H2O + H+ + Deoxyadenosine → NH3 + Deoxyinosine  (cytosol)
   Genes: MAHDIM_02080